Pentose and glucuronate interconversions in Bacillus amyloliquefaciens (strain FZB42)
Subsystem of Path2Models BMID000000140851, a genome-scale metabolic model of Bacillus amyloliquefaciens (strain FZB42). It holds 16 reactions and 24 genes.
The model assigns no subsystems; reactions are grouped by the KEGG pathway of their KEGG reaction, so a group may be only a fragment of its pathway. Arrows are two-way because the pipeline did not curate directions.

1. D-Ribulose-5-phosphate 3-epimerase, EC 5.1.3.1
   D-xylulose 5-phosphate(2-) <=> D-ribulose 5-phosphate(2-)  (intracellular)
   Genes: rpe or MetaCyc_GCM4_1560_MONOMER

2. ATP:D-ribulose 5-phosphotransferase, EC 2.7.1.16, 2.7.1.47
   H(+) + D-ribulose 5-phosphate(2-) + ADP <=> ATP + D-Ribulose  (intracellular)
   Genes: araB

3. L-Arabinose aldose-ketose-isomerase, EC 5.3.1.4
   L-arabinopyranose <=> L-Ribulose  (intracellular)
   Genes: araA

4. ATP:L-ribulose 5-phosphotransferase, EC 2.7.1.16
   H(+) + ADP + L-ribulose 5-phosphate(2-) <=> L-Ribulose + ATP  (intracellular)
   Genes: araB

5. L-ribulose-5-phosphate 4-epimerase, EC 5.1.3.4
   D-xylulose 5-phosphate(2-) <=> L-ribulose 5-phosphate(2-)  (intracellular)
   Genes: araD or MetaCyc_GCM4_2582_MONOMER

6. ATP:D-xylulose 5-phosphotransferase, EC 2.7.1.17
   H(+) + D-xylulose 5-phosphate(2-) + ADP <=> ATP + D-Xylulose  (intracellular)
   Genes: xylB

7. D-xylose aldose-ketose-isomerase, EC 5.3.1.5
   D-xylose <=> D-Xylulose  (intracellular)
   Genes: xylA

8. UTP:alpha-D-glucose-1-phosphate uridylyltransferase, EC 2.7.7.9
   H(+) + diphosphate(3-) + UDP-D-glucose(2-) <=> H(+) + UTP (3-) + alpha-D-glucose 1-phosphate(2-)  (intracellular)
   Genes: galU or galU or MetaCyc_GCM4_3280_MONOMER

9. D-glucuronate aldose-ketose-isomerase, EC 5.3.1.12
   D-glucopyranuronate <=> D-fructuronate  (intracellular)
   Genes: uxaC

10. D-mannonate hydro-lyase, EC 4.2.1.8
   H2O + 2-dehydro-3-deoxy-D-gluconate <=> D-mannonate  (intracellular)
   Genes: uxuA or MetaCyc_GCM4_1796_MONOMER

11. D-altronate hydro-lyase (2-dehydro-3-deoxy-D-gluconate-forming), EC 4.2.1.7
   H2O + 2-dehydro-3-deoxy-D-gluconate <=> D-altronate  (intracellular)
   Genes: RBAM_RS06290 or MetaCyc_GCM4_1240_MONOMER

12. D-Altronate:NAD+ 3-oxidoreductase, EC 1.1.1.57, 1.1.1.58
   H(+) + NADH(2-) + D-Tagaturonate <=> D-altronate + NAD(+)  (intracellular)
   Genes: RBAM_RS06285

13. UDP-glucose:NAD+ 6-oxidoreductase, EC 1.1.1.22
   H2O + UDP-D-glucose(2-) + 2 NAD(+) <=> 3 H(+) + 2 NADH(2-) + UDP-alpha-D-glucuronate(3-)  (intracellular)
   Genes: tuaD or RBAM_RS16910 or MetaCyc_GCM4_3271_MONOMER

14. D-Galacturonate aldose-ketose-isomerase, EC 5.3.1.12
   D-Tagaturonate <=> alpha-D-galacturonate  (intracellular)
   Genes: uxaC

15. 2,5-dioxopentanoate:NADP+ 5-oxidoreductase, EC 1.2.1.-, 1.2.1.26, 1.2.1.3
   H2O + NADP(+) + 2,5-dioxopentanoate <=> 2 H(+) + 2-oxoglutarate + NADPH  (intracellular)
   Genes: yfmT or RBAM_RS09595 or RBAM_RS13460 or RBAM_RS18615

16. (1->4)-alpha-D-galacturonan reducing-end-disaccharide-lyase, EC 4.2.2.2, 4.2.2.9
   4-(4-deoxy-alpha-D-gluc-4-enuronosyl)-D-galacturonate + Pectate <=> Pectate  (intracellular)
   Genes: RBAM_RS03910

Genes: rpe, MetaCyc_GCM4_1560_MONOMER, araA, araB, araD, MetaCyc_GCM4_2582_MONOMER, xylB, xylA, galU, MetaCyc_GCM4_3280_MONOMER, tuaD, RBAM_RS16910, MetaCyc_GCM4_3271_MONOMER, uxaC, uxuA, MetaCyc_GCM4_1796_MONOMER, RBAM_RS06290, MetaCyc_GCM4_1240_MONOMER, RBAM_RS06285, RBAM_RS03910, yfmT, RBAM_RS09595, RBAM_RS13460, RBAM_RS18615